Pyrimidine synthesis in an organism or community that the file does not name
Subsystem of Tepidimicrobiaceae_MAG_09_testmultiplegenomes (TheMEMOLab/SalmonMicrobialGenomeAtlas_SMGA), a genome-scale metabolic model of an organism or community that the file does not name. It holds 17 reactions and 4 genes.

reaction | equation | compartment | EC | gene rule | PMID
Carbamoyl-Phosphate Synthase (Glutamine-Hydrolysing) | 2 ATP + L-glutamine + H2O + Bicarbonate => 2 ADP + Carbamoyl phosphate + L-glutamate + 2 H+ + phosphate | cytosol | 6.3.5.5 | Tepidimicrobiaceae_MAG_09__testmultiplegenomes.RAST.CDS.1641 | -
CTP Synthase (Glutamine) | ATP + L-glutamine + H2O + UTP => ADP + CTP + L-glutamate + 2 H+ + phosphate | cytosol | 6.3.4.2 | Tepidimicrobiaceae_MAG_09__testmultiplegenomes.RAST.CDS.1641 | -
Uridine Kinase (ATP:Uridine) | ATP + Uridine => ADP + H+ + UMP | cytosol | 2.7.1.213, 2.7.1.48 | Tepidimicrobiaceae_MAG_09__testmultiplegenomes.RAST.CDS.1387 | -
cytidine kinase (dCTP:Cytidine) | Cytidine + dCTP => CMP + dCDP + H+ | cytosol | - | Tepidimicrobiaceae_MAG_09__testmultiplegenomes.RAST.CDS.294 or Tepidimicrobiaceae_MAG_09__testmultiplegenomes.RAST.CDS.1387 | -
cytidine kinase (dUTP:Cytidine) | Cytidine + dUTP => CMP + dUDP + H+ | cytosol | - | Tepidimicrobiaceae_MAG_09__testmultiplegenomes.RAST.CDS.294 or Tepidimicrobiaceae_MAG_09__testmultiplegenomes.RAST.CDS.1387 | -
cytidine kinase (dATP:Cytidine) | Cytidine + dATP => CMP + dADP + H+ | cytosol | - | Tepidimicrobiaceae_MAG_09__testmultiplegenomes.RAST.CDS.294 or Tepidimicrobiaceae_MAG_09__testmultiplegenomes.RAST.CDS.1387 | -
cytidine kinase (dGTP:Cytidine) | Cytidine + dGTP => CMP + dGDP + H+ | cytosol | - | Tepidimicrobiaceae_MAG_09__testmultiplegenomes.RAST.CDS.294 or Tepidimicrobiaceae_MAG_09__testmultiplegenomes.RAST.CDS.1387 | -
cytidine kinase (dTTP:Cytidine) | Cytidine + dTTP => CMP + dTDP + H+ | cytosol | - | Tepidimicrobiaceae_MAG_09__testmultiplegenomes.RAST.CDS.294 or Tepidimicrobiaceae_MAG_09__testmultiplegenomes.RAST.CDS.1387 | -
uridine kinase (GTP:Uridine) | GTP + Uridine => GDP + H+ + UMP | cytosol | 2.7.1.48 | Tepidimicrobiaceae_MAG_09__testmultiplegenomes.RAST.CDS.1387 | -
uridine kinase (ITP:Uridine) | ITP(3-) + Uridine => H+ + IDP(3-) + UMP | cytosol | 2.7.1.48 | Tepidimicrobiaceae_MAG_09__testmultiplegenomes.RAST.CDS.1387 | -
uridine kinase (UTP:Uridine) | Uridine + UTP => H+ + UDP + UMP | cytosol | - | Tepidimicrobiaceae_MAG_09__testmultiplegenomes.RAST.CDS.294 or Tepidimicrobiaceae_MAG_09__testmultiplegenomes.RAST.CDS.1387 | -
uridine kinase (dCTP:Uridine) | dCTP + Uridine => dCDP + H+ + UMP | cytosol | - | Tepidimicrobiaceae_MAG_09__testmultiplegenomes.RAST.CDS.294 or Tepidimicrobiaceae_MAG_09__testmultiplegenomes.RAST.CDS.1387 | -
uridine kinase (dUTP:Uridine) | dUTP + Uridine => dUDP + H+ + UMP | cytosol | - | Tepidimicrobiaceae_MAG_09__testmultiplegenomes.RAST.CDS.294 or Tepidimicrobiaceae_MAG_09__testmultiplegenomes.RAST.CDS.1387 | -
uridine kinase (dATP:Uridine) | dATP + Uridine => dADP + H+ + UMP | cytosol | - | Tepidimicrobiaceae_MAG_09__testmultiplegenomes.RAST.CDS.294 or Tepidimicrobiaceae_MAG_09__testmultiplegenomes.RAST.CDS.1387 | -
uridine kinase (dGTP:Uridine) | dGTP + Uridine => dGDP + H+ + UMP | cytosol | - | Tepidimicrobiaceae_MAG_09__testmultiplegenomes.RAST.CDS.294 or Tepidimicrobiaceae_MAG_09__testmultiplegenomes.RAST.CDS.1387 | -
uridine kinase (dTTP:Uridine) | dTTP + Uridine => dTDP + H+ + UMP | cytosol | - | Tepidimicrobiaceae_MAG_09__testmultiplegenomes.RAST.CDS.294 or Tepidimicrobiaceae_MAG_09__testmultiplegenomes.RAST.CDS.1387 | -
yUMP synthetase | alpha-D-Ribose 5-phosphate + uracil <=> H2O + Pseudouridine 5-phosphate | cytosol | - | Tepidimicrobiaceae_MAG_09__testmultiplegenomes.RAST.CDS.2166 | -

Genes: Tepidimicrobiaceae_MAG_09__testmultiplegenomes.RAST.CDS.1641, Tepidimicrobiaceae_MAG_09__testmultiplegenomes.RAST.CDS.1387, Tepidimicrobiaceae_MAG_09__testmultiplegenomes.RAST.CDS.294, Tepidimicrobiaceae_MAG_09__testmultiplegenomes.RAST.CDS.2166